AGORA2 Bacillus cereus BAG5O 1: Citric acid cycle
Organism: Bacillus cereus BAG5O 1
25 reactions and 31 genes.

- Citrate ⇌ cis-Aconitate + H2O in the cytosol. aconitase (half-reaction A, Citrate hydro-lyase) (EC 4.2.1.3), encoded by IEC_RS13460 and (IEC_RS13460 or WP_000238588.1).
- cis-Aconitate + H2O ⇌ Isocitrate in the cytosol. aconitase (half-reaction B, Isocitrate hydro-lyase) (EC 4.2.1.3), encoded by (IEC_RS13460 or WP_000238588.1) and IEC_RS13460.
- Isocitrate + NAD+ → 2-Oxoglutarate + CO2 + NADH in the cytosol. isocitrate dehydrogenase NAD irreversible, no gene assigned.
- CO2 + Reduced ferredoxin + Succinyl-CoA ⇌ 2-Oxoglutarate + CoA + Oxidized ferredoxin + H+ in the cytosol. 2-oxoglutarate synthase (rev) (EC 1.2.7.3), encoded by 1053188.3.2963_15.peg or 1053188.3.2964_14.peg.
- 2-Oxoglutarate + H+ + Thiamine diphosphate → 3-Carboxy-1-hydroxypropyl-ThPP + CO2 in the cytosol. 2-oxoglutarate dehydrogenase (EC 1.2.4.2), encoded by 1053188.3.493_12.peg or 1053188.3.494_11.peg.
- 3-Carboxy-1-hydroxypropyl-ThPP + lipoamide ⇌ S-Succinyldihydrolipoamide + Thiamine diphosphate in the cytosol. 3-Carboxy-1-hydroxypropyl-ThPP:lipoamide (EC 1.2.4.2), encoded by 1053188.3.493_12.peg or 1053188.3.494_11.peg.
- Isocitrate + NADP+ → 2-Oxoglutarate + CO2 + NADPH in the cytosol. Isocitrate Dehydrogenase (NADP) (EC 1.1.1.42), encoded by 1053188.3.3850_7.peg or 1053188.3.5603_7.peg.
- Isocitrate → glyoxylate + Succinate in the cytosol. Isocitrate lyase (EC 4.1.3.1), encoded by 1053188.3.357_41.peg.
- FAD + Succinate → FADH2 + Fumarate in the cytosol. succinate dehydrogenase, encoded by (IEC_RS18375 or WP_001053553.1) and IEC_RS18365 and (WP_000676745.1 or IEC_RS18370).
- Fumarate + Ubiquinol-8 → Ubiquinone-8 + Succinate in the cytosol. fumarate reductase (EC 1.3.99.1), no gene assigned.
- Ubiquinone-8 + Succinate → Fumarate + Ubiquinol-8 in the cytosol. succinate dehydrogenase (irreversible) (EC 1.3.5.2), encoded by 1053188.3.3771_28.peg or 1053188.3.3772_27.peg or 1053188.3.3773_32.peg.
- Fumarate + H2O ⇌ L-malate in the cytosol. Fumarase (EC 4.2.1.2), encoded by 1053188.3.5142_34.peg or 1053188.3.961_36.peg.
- FAD + L-malate → FADH2 + Oxaloacetate in the cytosol. (S)-Malate:FAD oxidoreductase, irreversible, encoded by IEC_RS10610 or WP_000069153.1.
- L-malate + NAD+ ⇌ H+ + NADH + Oxaloacetate in the cytosol. Malate Dehydrogenase (EC 1.1.1.299, 1.1.1.37), encoded by 1053188.3.3849_38.peg.
- ITP(3-) + Oxaloacetate → CO2 + IDP(3-) + Phosphoenolpyruvate in the cytosol. ITP oxaloacetate carboxy lyase adding ITP phosphoenolpyruvate forming, irreversible, encoded by WP_000911716.1 or IEC_RS14875.
- Citrate + CoA + H+ ⇌ Acetyl-CoA + H2O + Oxaloacetate in the cytosol. Oxaloacetate synthase, reversible (EC 2.3.3.1, 2.3.3.3, 4.1.3.7), encoded by 1053188.3.3851.peg.
- ATP + Oxaloacetate → ADP + CO2 + Phosphoenolpyruvate in the cytosol. phosphoenolpyruvate carboxykinase (EC 4.1.1.49), encoded by IEC_RS19720.
- L-malate + Ubiquinone-8 → Oxaloacetate + Ubiquinol-8 in the cytosol. Malate dehydrogenase (ubiquinone 8 as acceptor) (EC 1.1.5.4), encoded by 1053188.3.2175_40.peg.
- L-malate + Menaquinone 8 → Menaquinol 8 + Oxaloacetate in the cytosol. Malate dehydrogenase (menaquinone 8 as acceptor) (EC 1.1.5.4), encoded by 1053188.3.2175_40.peg.
- L-malate + NAD+ → CO2 + NADH + Pyruvate in the cytosol. malic enzyme (NAD) (EC 1.1.1.38), encoded by IEC_RS04905 or WP_002093791.1.
- Menaquinone 8 + Succinate → Fumarate + Menaquinol 8 in the cytosol. succinate dehydrogenase (irreversible) (menaquinone8), encoded by 1053188.3.3771_28.peg or 1053188.3.3772_27.peg or 1053188.3.3773_32.peg.
- ATP + CoA + Succinate ⇌ ADP + phosphate + Succinyl-CoA in the cytosol. succinyl-CoA synthetase (ADP-forming) (EC 6.2.1.5), encoded by 1053188.3.3025_20.peg or 1053188.3.3026_21.peg.
- dihydrolipoamide + Succinyl-CoA → S-Succinyldihydrolipoamide + CoA in the cytosol. succinyl-CoA:enzyme N6-(dihydrolipoyl)lysine S-succinyltransferase, irreversible, encoded by 1053188.3.493_12.peg or 1053188.3.494_11.peg.
- Citrate → Acetate + Oxaloacetate in the cytosol. Citrate Lyase (EC 4.1.3.6), no gene assigned.
- FADH2 + Ubiquinone-8 ⇌ FAD + Ubiquinol-8 in the cytosol. succinate dehyrdogenase (EC 1.3.99.1), encoded by (IEC_RS18365 and (IEC_RS18370 or WP_000676745.1)) or (IEC_RS18375 or WP_001053553.1).

Genes: 1053188.3.493_12.peg, 1053188.3.494_11.peg, IEC_RS13460, WP_000238588.1, 1053188.3.5142_34.peg, 1053188.3.961_36.peg, 1053188.3.3850_7.peg, 1053188.3.5603_7.peg, 1053188.3.357_41.peg, IEC_RS10610, WP_000069153.1, 1053188.3.3849_38.peg, 1053188.3.2175_40.peg, IEC_RS04905, WP_002093791.1, WP_000911716.1, IEC_RS14875, 1053188.3.3851.peg, 1053188.3.2963_15.peg, 1053188.3.2964_14.peg, IEC_RS19720, IEC_RS18375, WP_001053553.1, IEC_RS18365, WP_000676745.1, IEC_RS18370, 1053188.3.3771_28.peg, 1053188.3.3772_27.peg, 1053188.3.3773_32.peg, 1053188.3.3025_20.peg, 1053188.3.3026_21.peg